# Oxidative phosphorylation - Corynebacterium pseudotuberculosis I19
KEGG pathway cpx00190
Organism: Corynebacterium pseudotuberculosis I19 (Prokaryotes > Bacteria > Actinomycetota > Corynebacterium)
The steps and any description are KEGG's general ones. This genome's genes are matched to them by orthology.
Class: Metabolism > Energy metabolism

Reactions:
* Succinate + Quinone => Fumarate + Hydroquinone. Quinone + Succinate <=> Hydroquinone + Fumarate (R02164, EC 1.3.5.1). Catalysed by succinate dehydrogenase flavoprotein subunit: sdhA (CPI19_01250); succinate dehydrogenase iron-sulfur subunit: CPI19_01255; succinate dehydrogenase cytochrome b subunit: CPI19_01245.

Other genes on the map:
* CPI19_06425: NAD(P)/FAD-dependent oxidoreductase [K03885; EC 1.6.5.9]
* CPI19_04350: Rieske 2Fe-2S domain-containing protein [K03890; EC 7.1.1.8]
* CPI19_04355: cytochrome b [K03891; EC 7.1.1.8]
* CPI19_04345: c-type cytochrome [K03889; EC 7.1.1.8]
* CPI19_05980: protoheme IX farnesyltransferase [K02257; EC 2.5.1.141]
* CPI19_04335: cytochrome-c oxidase [K27109; EC 7.1.1.9]
* CPI19_04340: cytochrome B [K02276; EC 7.1.1.9]
* ctaD (CPI19_03110): cytochrome c oxidase subunit I [K02274; EC 7.1.1.9]
* CPI19_04330: cytochrome B [K02275; EC 7.1.1.9]
* CPI19_05985: heme A synthase [K02259; EC 1.17.99.9]
* CPI19_08630: cytochrome ubiquinol oxidase subunit I [K00425; EC 7.1.1.7]
* cydB (CPI19_08635): cytochrome d ubiquinol oxidase subunit II [K00426; EC 7.1.1.7]
* CPI19_07260: F0F1 ATP synthase subunit alpha [K02111; EC 7.1.2.2, 7.2.2.1]
* atpD (CPI19_07250): F0F1 ATP synthase subunit beta [K02112; EC 7.1.2.2, 7.2.2.1]
* CPI19_07255: F0F1 ATP synthase subunit gamma [K02115]
* CPI19_07265: F0F1 ATP synthase subunit delta [K02113]
* CPI19_07245: F0F1 ATP synthase subunit epsilon [K02114]
* atpB (CPI19_07280): F0F1 ATP synthase subunit A [K02108]
* CPI19_07270: F0F1 ATP synthase subunit B [K02109]
* CPI19_07275: ATP synthase F0 subunit C [K02110]
* CPI19_09105: inorganic pyrophosphatase [K01507; EC 3.6.1.1]
* ppk2 (CPI19_08065): polyphosphate kinase 2 [K22468; EC 2.7.4.34]
* ppk2 (CPI19_09140): polyphosphate kinase 2 [K22468; EC 2.7.4.34]

Modules complete in this genome:
* Cytochrome bc1 complex respiratory unit (M00151)
* Cytochrome c oxidase, prokaryotes (M00155)
* F-type ATPase, prokaryotes and chloroplasts (M00157)
